Reactions with no subsystem in Corynebacterium diphtheriae (strain HC04) (part 1 of 4)
Subsystem of Path2Models BMID000000141756, a genome-scale metabolic model of Corynebacterium diphtheriae (strain HC04). It holds 630 reactions and 310 genes.

reaction | equation | compartment | EC | gene rule | PMID
MNXR14767_i: Cystathionine L-homocysteine-lyase (deaminating) | H2O + cystathionine ⇌ homocysteine zwitterion + NH4(+) + pyruvate | intracellular | 4.4.1.8 | CDHC04_1633 | -
MNXR2930_i | H(+) + 2 L-methionine zwitterion ⇌ S-methyl-L-methionine zwitterion + homocysteine zwitterion | intracellular | 2.1.1.10 | MetaCyc_GHZI_2143_MONOMER | -
MNXR35946_i: Monocarboxylic acid amide amidohydrolase | H2O + monocarboxylic acid amide ⇌ H(+) + NH4(+) + fatty acid anion | intracellular | 3.5.1.4 | MetaCyc_GHZI_2218_MONOMER | -
MNXR7114_i: aldehyde:NADP+ oxidoreductase | H2O + aldehyde + NADP(+) ⇌ 2 H(+) + NADPH + fatty acid anion | intracellular | 1.2.1.4, 1.2.1.5 | MetaCyc_GHZI_2097_MONOMER or MetaCyc_GHZI_2299_MONOMER | -
MNXR61872_i | H2O + an N-acylated aliphatic-L-amino acid ⇌ fatty acid anion + an aliphatic L-amino acid | intracellular | 3.5.1.14 | MetaCyc_GHZI_569_MONOMER or MetaCyc_GHZI_1502_MONOMER | -
MNXR6741_i: Acyl phosphate phosphohydrolase | H(+) + fatty acid anion + phosphate ⇌ acyl monophosphate + H2O | intracellular | 3.6.1.7 | MetaCyc_GHZI_1492_MONOMER | -
MNXR10704_i: Acyl-CoA hydrolase | H2O + acyl-CoA ⇌ H(+) + CoA + fatty acid anion | intracellular | 3.1.2.18, 3.1.2.19, 3.1.2.20 | MetaCyc_GHZI_1319_MONOMER | -
MNXR21397_i | H(+) + diphosphate(3-) + N-acetylmuramoyl-L-alanyl-D-isoglutaminyl-N-(β-D-asparaginyl)-L-lysyl-D-alanyl-D-alanine-diphosphoundecaprenyl-N-acetylglucosamine + AMP ⇌ N-acetylmuramoyl-L-alanyl-D-isoglutaminyl-N-(β-D-asparatyl)-L-lysyl-D-alanyl-D-alanine-diphosphoundecaprenyl-N-acetylglucosamine + NH4(+) + ATP | intracellular | 6.3.1.- | MetaCyc_GHZI_1580_MONOMER | -
MNXR61178_i: ammonia monooxygenase | H2O + hydroxylamine + an oxidized electron acceptor ⇌ NH4(+) + AH2 + dioxygen | intracellular | 1.14.99.39 | - | -
MNXR56677_i: succinate:acceptor oxidoreductase | AH2 + fumarate(2-) ⇌ succinate(2-) + an oxidized electron acceptor | intracellular | 1.3.99.1 | CDHC04_0280 or CDHC04_0281 or CDHC04_0282 | -
MNXR62000_i | pyruvate + AH2 ⇌ (S)-lactate + an oxidized electron acceptor | intracellular | - | MetaCyc_GHZI_351_MONOMER or MetaCyc_GHZI_2226_MONOMER | -
MNXR61977_i | 2 H(+) + 3 AH2 + heme b + 3 dioxygen ⇌ Fe(2+) + 3 H2O + biliverdin(2-) + carbon monoxide + 3 an oxidized electron acceptor | intracellular | 1.14.99.3 | MetaCyc_GHZI_1605_MONOMER | -
MNXR59494_i: donor:hydrogen-peroxide oxidoreductase | 2 H2O + an oxidized electron acceptor ⇌ hydrogen peroxide + AH2 | intracellular | 1.11.1.16, 1.11.1.21, 1.11.1.7 | MetaCyc_GHZI_209_MONOMER | -
MNXR62680_i | AH2 + (2E)-3-[(3aS,4S,5R,7aS)-5-hydroxy-7a-methyl-1-oxo-octahydro-1H-inden-4-yl]prop-2-enoyl-CoA ⇌ 5-hydroxy-3-[(3aS,4S,5R,7aS)-7a-methyl-1,5-dioxo-octahydro-1H-inden-4-yl]propanoyl-CoA + an oxidized electron acceptor | intracellular | 1.3.99.- | - | -
MNXR22342_i | H(+) + NADPH + 3-[(3aS,4S,7aS)-7a-methyl-1,5-dioxo-octahydro-1H-inden-4-yl]propanoyl-CoA ⇌ 5-hydroxy-3-[(3aS,4S,5R,7aS)-7a-methyl-1,5-dioxo-octahydro-1H-inden-4-yl]propanoyl-CoA + NADP(+) | intracellular | 1.1.1.145 | - | -
MNXR64043_i | H(+) + a cis-delta21-3-oxo-C40:1-[acp] + NADPH ⇌ a cis-delta21-3-hydroxyC40:1-[acp] + NADP(+) | intracellular | 1.1.1.100 | - | -
MNXR64012_i | H(+) + a cis-delta19-3-oxo-C38:1-[acp] + NADPH ⇌ a cis-delta19-3-hydroxyC38:1-[acp] + NADP(+) | intracellular | 1.1.1.100 | - | -
MNXR64086_i | H(+) + a cis-delta17-3-oxo-C36:1-[acp] + NADPH ⇌ a cis-delta17-3-hydroxyC36:1-[acp] + NADP(+) | intracellular | 1.1.1.100 | - | -
MNXR64051_i | H(+) + a cis-delta15-3-oxo-C34:1-[acp] + NADPH ⇌ a cis-delta15-3-hydroxyC34:1-[acp] + NADP(+) | intracellular | 1.1.1.100 | - | -
MNXR64039_i | H(+) + a cis-delta13-3-oxo-C32:1-[acp] + NADPH ⇌ a cis-delta13-3-hydroxyC32:1-[acp] + NADP(+) | intracellular | 1.1.1.100 | - | -
MNXR64021_i | H(+) + a cis-delta11-3-oxo-C30:1-[acp] + NADPH ⇌ a cis-delta11-3-hydroxyC30:1-[acp] + NADP(+) | intracellular | 1.1.1.100 | - | -
MNXR64035_i | H(+) + a cis-delta9-3-oxo-C28:1-[acp] + NADPH ⇌ a cis-delta9-3-hydroxyC28:1-[acp] + NADP(+) | intracellular | 1.1.1.100 | - | -
MNXR64052_i | H(+) + a cis-delta7-3-oxo-C26:1-[acp] + NADPH ⇌ a cis-delta7-3-hydroxyC26:1-[acp] + NADP(+) | intracellular | 1.1.1.100 | - | -
MNXR64080_i | H(+) + a cis-delta5-3-oxo-C24:1-[acp] + NADPH ⇌ a cis-delta5-3-hydroxyC24:1-[acp] + NADP(+) | intracellular | 1.1.1.100 | - | -
MNXR24442_i | NADPH + a 3-oxo-behenoyl-[acp] ⇌ NADP(+) + a (R)-3-hydroxybehenoyl-[acp] | intracellular | 1.1.1.100 | - | -
MNXR24505_i | H2O + a trans-docos-2-enoyl-[acp] ⇌ a (R)-3-hydroxybehenoyl-[acp] | intracellular | 4.2.1.- | - | -
MNXR32099_i | H(+) + NADPH + precorrin-6A ⇌ NADP(+) + precorrin-6B | intracellular | 1.3.1.54 | MetaCyc_GHZI_1181_MONOMER | -
MNXR6719_i | H(+) + NADPH + 5-dehydro-D-gluconate ⇌ L-idonate + NADP(+) | intracellular | 1.1.1.128, 1.1.1.264 | MetaCyc_GHZI_183_MONOMER | -
MNXR21918_i | H(+) + NADH(2-) + 5-dehydro-D-gluconate ⇌ L-idonate + NAD(+) | intracellular | 1.1.1.264, 1.1.1.n8 | - | -
MNXR4132_i: pyruvate:NAD+ 2-oxidoreductase (CoA-acetylating) | CoA + pyruvate + NAD(+) ⇌ NADH(2-) + CO(2) + acetyl-CoA(4-) | intracellular | 1.2.1.-, 1.2.1.51, 1.2.4.1, 1.8.1.4, 2.3.1.12 | CDHC04_0278 or CDHC04_0291 or CDHC04_0552 or CDHC04_1585 or MetaCyc_GHZI_1624_MONOMER or MetaCyc_GHZI_1887_MONOMER | -
MNXR48676_i: Acetyl-CoA:carbon-dioxide ligase (ADP-forming) | acetyl-CoA(4-) + Carboxybiotin-carboxyl-carrier protein ⇌ malonyl-CoA(5-) + Holo-[carboxylase] | intracellular | 6.4.1.2 | CDHC04_0715 or CDHC04_0556 | -
MNXR48675_i: biotin-carboxyl-carrier-protein:carbon-dioxide ligase (ADP-forming) | ATP + bicarbonate + Holo-[carboxylase] ⇌ Carboxybiotin-carboxyl-carrier protein + ADP + phosphate | intracellular | 6.3.4.14 | CDHC04_0556 or CDHC04_0715 | -
MNXR61851_i | CoA + acetoacetyl-CoA ⇌ 2 acetyl-CoA(4-) | intracellular | 2.3.1.9 | - | -
MNXR24111_i | CoA + a [pyruvate dehydrogenase E2 protein] N6-S-acetyldihydrolipoyl-L-lysine ⇌ a [pyruvate dehydrogenase E2 protein] N6-dihydrolipoyl-L-lysine + acetyl-CoA(4-) | intracellular | 2.3.1.12 | MetaCyc_GHZI_1589_MONOMER or MetaCyc_GHZI_1624_MONOMER or MetaCyc_GHZI_1887_MONOMER | -
MNXR24110_i | H(+) + NADH(2-) + a [pyruvate dehydrogenase E2 protein] N6-lipoyl-L-lysine ⇌ a [pyruvate dehydrogenase E2 protein] N6-dihydrolipoyl-L-lysine + NAD(+) | intracellular | 1.8.1.4 | MetaCyc_GHZI_1624_MONOMER or MetaCyc_GHZI_1887_MONOMER | -
MNXR595_i: 2-Oxoglutarate dehydrogenase complex | CoA + 2-oxoglutarate + NAD(+) ⇌ NADH(2-) + CO(2) + succinyl-CoA(5-) | intracellular | 1.2.1.52, 1.2.4.2, 1.8.1.4, 2.3.1.61 | CDHC04_0278 or CDHC04_0552 or CDHC04_1551 | -
MNXR48458_i: 2-oxoglutarate:[dihydrolipoyllysine-residue succinyltransferase]-lipoyllysine 2-oxidoreductase (decarboxylating, acceptor-succinylating) | 2 H(+) + 2-oxoglutarate + Enzyme N6-(lipoyl)lysine ⇌ CO(2) + [Dihydrolipoyllysine-residue succinyltransferase] S-succinyldihydrolipoyllysine | intracellular | 1.2.4.2 | CDHC04_0278 or CDHC04_0552 or CDHC04_1551 | -
MNXR5662_i: RXN-13158.c | NAD(+) + (2R,3S)-3-isopropylmalate(2-) ⇌ NADH(2-) + CO(2) + 4-methyl-2-oxopentanoate | intracellular | 1.1.1.85 | CDHC04_1022 or MetaCyc_GHZI_1048_MONOMER | -
MNXR62453_i | CoA + oxidized ferredoxin + 5-chloro-4-hydroxy-2-oxopentanoate ⇌ 4-chloro-3-hydroxybutyryl-CoA + CO(2) + reduced ferredoxin | intracellular | 4.1.1.- | - | -
MNXR21671_i | 4-chloro-3-hydroxybutyryl-CoA ⇌ 4-chloro-crotonyl-CoA + H2O | intracellular | 4.2.1.- | - | -
MNXR21672_i | NADH(2-) + 4-chloro-crotonyl-CoA + CO(2) ⇌ chloroethylmalonyl-CoA + NAD(+) | intracellular | 1.1.1.- | - | -
MNXR62457_i | H(+) + 2 CoA + CO(2) + salinosporamide A ⇌ chloroethylmalonyl-CoA + L-3-cyclohex-2'-enylalanine + acetyl-CoA(4-) | intracellular | - | MetaCyc_GHZI_1979_MONOMER | -
MNXR62456_i | H(+) + an aminated amine donor + 3-[(1S)-cyclohex-3-en-1-yl)]-2-oxopropanoate ⇌ L-3-cyclohex-2'-enylalanine + a deaminated amine donor | intracellular | 2.6.1.- | - | -
MNXR63637_i | H(+) + an aminated amine donor + vanillin ⇌ vanillylamine + a deaminated amine donor | intracellular | 2.6.1.- | MetaCyc_GHZI_143_MONOMER | -
MNXR63622_i | acetate + succinyl-CoA ⇌ acetyl-CoA(4-) + succinate(2-) | intracellular | - | MetaCyc_GHZI_1847_MONOMER | -
MNXR63000_i | H(+) + CoA + H2O + N-acetylglutaminylglutamine ⇌ acetyl-CoA(4-) + 2 L-glutamine zwitterion | intracellular | - | - | -
MNXR22346_i | H2O + 3-[(3aS,4S,5R,7aS)-5-hydroxy-7a-methyl-1-oxo-octahydro-1H-inden-4-yl]-3-oxopropanoyl-CoA ⇌ H(+) + 3-[(3aS,4S,5R,7aS)-5-hydroxy-7a-methyl-1-oxo-octahydro-1H-indene-4-carboxylate + acetyl-CoA(4-) | intracellular | 3.1.2.- | - | -
MNXR8812_i: acetyl-CoA:phosphinothricin N-acetyltransferase | H(+) + CoA + N-acetylphosphinatothricinate(2-) ⇌ acetyl-CoA(4-) + phosphinothricin(1-) | intracellular | 2.3.1.183 | MetaCyc_GHZI_874_MONOMER | -
MNXR61995_i | CoA + 3-oxo-fatty acyl-CoA(4-) ⇌ acetyl-CoA(4-) + a 2,3,4-saturated fatty acyl CoA | intracellular | 2.3.1.16 | - | -
MNXR61858_i | diphosphate(3-) + AMP + a 2,3,4-saturated fatty acyl CoA ⇌ CoA + ATP + a 2,3,4-saturated fatty acid | intracellular | 6.2.1.3 | MetaCyc_GHZI_283_MONOMER or MetaCyc_GHZI_310_MONOMER or MetaCyc_GHZI_311_MONOMER or MetaCyc_GHZI_979_MONOMER or MetaCyc_GHZI_1663_MONOMER or MetaCyc_GHZI_2167_MONOMER | -
MNXR64144_i | H2O + fatty aldehyde + NAD(+) ⇌ 2 H(+) + NADH(2-) + a 2,3,4-saturated fatty acid | intracellular | 1.2.1.- | - | -
MNXR64197_i | H2O + a 2,3,4-saturated fatty acyl CoA ⇌ H(+) + CoA + a 2,3,4-saturated fatty acid | intracellular | 3.1.2.2 | - | -
MNXR2968_i: L-Histidinol:NAD+ oxidoreductase | 3 H(+) + 2 NADH(2-) + L-histidine zwitterion ⇌ L-histidinol(1+) + H2O + 2 NAD(+) | intracellular | 1.1.1.23 | CDHC04_1479 or MetaCyc_GHZI_1517_MONOMER | -
MNXR21665_i | H(+) + NADH(2-) + 5-chloro-5-deoxy-D-ribono-γ-lactone ⇌ 5-chloro-5-deoxy-D-ribose + NAD(+) | intracellular | - | MetaCyc_GHZI_184_MONOMER | -
MNXR21668_i | 5-chloro-5-deoxy-D-ribose + phosphate ⇌ 5-chloro-5-deoxyribose 1-phosphate + H2O | intracellular | 3.1.3.- | - | -
MNXR21667_i | 5'-chloro-5'-deoxyadenosine + phosphate ⇌ 5-chloro-5-deoxyribose 1-phosphate + adenine | intracellular | 2.4.2.1 | MetaCyc_GHZI_199_MONOMER | -
MNXR24377_i | CO(2) + adenine + succinate(2-) + acetaldehyde ⇌ 1-ethyladenine + 2-oxoglutarate + dioxygen | intracellular | 1.14.11.33 | MetaCyc_GHZI_276_MONOMER | -
MNXR24376_i | H(+) + CO(2) + succinate(2-) + formaldehyde + cytosine ⇌ N3-methylcytosine + 2-oxoglutarate + dioxygen | intracellular | 1.14.11.33 | MetaCyc_GHZI_276_MONOMER | -
MNXR22082_i | H(+) + CO(2) + a nucleobase within DNA + succinate(2-) + formaldehyde ⇌ a methylated nucleobase within DNA + 2-oxoglutarate + dioxygen | intracellular | 1.14.11.33 | MetaCyc_GHZI_276_MONOMER | -
MNXR24375_i | H(+) + CO(2) + adenine + succinate(2-) + formaldehyde ⇌ N1-methyladenine + 2-oxoglutarate + dioxygen | intracellular | 1.14.11.33 | MetaCyc_GHZI_276_MONOMER | -
MNXR19607_i | 2 H(+) + a [2-oxoglutarate dehydrogenase E2 protein] N6-lipoyl-L-lysine + 2-oxoglutarate ⇌ a [2-oxoglutarate dehydrogenase E2 protein] N6-S-succinyldihydrolipoyl-L-lysine + CO(2) | intracellular | 1.2.4.2 | MetaCyc_GHZI_688_MONOMER or MetaCyc_GHZI_941_MONOMER | -
MNXR63852_i | H(+) + a [2-oxoglutarate dehydrogenase E2 protein] N6-dihydrolipoyl-L-lysine + succinyl-CoA ⇌ CoA + a [2-oxoglutarate dehydrogenase E2 protein] N6-S-succinyldihydrolipoyl-L-lysine | intracellular | 2.3.1.61 | MetaCyc_GHZI_941_MONOMER | -
MNXR62394_i | H2O + pyruvate + L-glutamine residue ⇌ CO(2) + an ubiquinol + acetate | intracellular | 1.2.5.1 | MetaCyc_GHZI_1624_MONOMER or MetaCyc_GHZI_1887_MONOMER | -
MNXR64189_i | succinate(2-) + L-glutamine residue ⇌ an ubiquinol + fumarate(2-) | intracellular | 1.3.5.1 | MetaCyc_GHZI_294_MONOMER or MetaCyc_GHZI_295_MONOMER | -
MNXR63900_i | L-glutamine residue + sn-glycerol 3-phosphate(2-) ⇌ an ubiquinol + glycerone phosphate | intracellular | 1.1.5.3 | MetaCyc_GHZI_2207_MONOMER | -
MNXR61449_i | 2 a reduced c-type cytochrome + L-glutamine residue ⇌ an ubiquinol + 2 ferricytochrome c | intracellular | 1.10.2.2 | MetaCyc_GHZI_1574_MONOMER or MetaCyc_GHZI_1576_MONOMER | -
MNXR62271_i | ethanol + L-glutamine residue ⇌ an ubiquinol + acetaldehyde | intracellular | 1.1.5.5 | MetaCyc_GHZI_2096_MONOMER | -
MNXR63940_i | nitrite + H2O + L-glutamine residue ⇌ an ubiquinol + nitrate | intracellular | 1.7.99.4 | MetaCyc_GHZI_421_MONOMER or MetaCyc_GHZI_422_MONOMER or MetaCyc_GHZI_423_MONOMER or MetaCyc_GHZI_424_MONOMER | -
MNXR63948_i | (S)-dihydroorotate + L-glutamine residue ⇌ an ubiquinol + orotate | intracellular | 1.3.5.2, 1.3.99.11 | MetaCyc_GHZI_1211_MONOMER | -
MNXR63912_i | H(+) + NADH(2-) + L-glutamine residue ⇌ an ubiquinol + NAD(+) | intracellular | 1.6.5.3, 1.6.5.9 | MetaCyc_GHZI_1164_MONOMER | -
MNXR62045_i | 5 H(+) + NADH(2-) + L-glutamine residue ⇌ 4 H(+) + an ubiquinol + NAD(+) | intracellular | 1.6.5.3 | MetaCyc_GHZI_1164_MONOMER | -
MNXR62675_i | H(+) + NADH(2-) + propanoyl-CoA ⇌ CoA + NAD(+) + propanal | intracellular | 1.2.1.- | - | -
MNXR23378_i | H(+) + NADH(2-) + a [glycine-cleavage complex H protein] N6-lipoyl-L-lysine ⇌ a [glycine-cleavage complex H protein] N6-dihydrolipoyl-L-lysine + NAD(+) | intracellular | 1.8.1.4 | MetaCyc_GHZI_292_MONOMER | -
MNXR20390_i | a [glycine-cleavage complex H protein] N6-aminomethyldihydrolipoyl-L-lysine + (6S)-5,6,7,8-tetrahydrofolate ⇌ a [glycine-cleavage complex H protein] N6-dihydrolipoyl-L-lysine + NH4(+) + (6R)-5,10-methylenetetrahydrofolate | intracellular | 2.1.2.10 | - | -
MNXR18591_i: R09093 | (6R)-5,10-methylenetetrahydrofolate + H2O ⇌ formaldehyde + (6S)-5,6,7,8-tetrahydrofolate | intracellular | - | - | -
MNXR4427_i: methanol:hydrogen-peroxide oxidoreductase | 2 H2O + formaldehyde ⇌ methanol + hydrogen peroxide | intracellular | 1.11.1.21, 1.11.1.6, 1.11.1.7 | CDHC04_0197 | -
MNXR22760_i | formaldehyde + mycothiol ⇌ S-(hydroxymethyl)mycothiol | intracellular | 1.1.1.306 | - | -
MNXR62026_i | (6S)-5,6,7,8-tetrahydrofolate + N-formylmethionyl-tRNA(fMet) ⇌ 10-formyltetrahydrofolate(2-) + L-methionyl-tRNA(fMet) | intracellular | 2.1.2.9 | MetaCyc_GHZI_1267_MONOMER | -
MNXR61471_i | 7 H(+) + nitrite + 6 a reduced c-type cytochrome ⇌ NH4(+) + 2 H2O + 6 ferricytochrome c | intracellular | 1.7.2.2 | - | -
MNXR61999_i | (S)-lactate + 2 ferricytochrome c ⇌ 2 a reduced c-type cytochrome + pyruvate | intracellular | 1.1.2.3 | MetaCyc_GHZI_351_MONOMER or MetaCyc_GHZI_2226_MONOMER | -
MNXR62050_i | H2O + 2 ferricytochrome c + dinitrogen oxide ⇌ 2 H(+) + 2 a reduced c-type cytochrome + 2 nitric oxide | intracellular | 1.7.2.5 | MetaCyc_GHZI_2220_MONOMER | -
MNXR61914_i | 2 H2O + 4 ferricytochrome c ⇌ 4 a reduced c-type cytochrome + dioxygen | intracellular | 1.9.3.1 | MetaCyc_GHZI_1577_MONOMER or MetaCyc_GHZI_1578_MONOMER or MetaCyc_GHZI_1579_MONOMER or MetaCyc_GHZI_1798_MONOMER | -
MNXR63083_i | 3 H(+) + a reduced c-type cytochrome + nitric oxide ⇌ ferricytochrome c + hydroxylamine | intracellular | 1.7.2.- | - | -
MNXR61976_i | H2O + 2 ferricytochrome c + hydroxylamine ⇌ 5 H(+) + nitrite + 2 a reduced c-type cytochrome | intracellular | 1.7.2.- | - | -
MNXR63084_i | a reduced c-type cytochrome + an oxidized cytochrome c554 ⇌ a reduced cytochrome c554 + ferricytochrome c | intracellular | - | - | -
MNXR62554_i | H2O + 2 ferricytochrome c + dinitrogen ⇌ 2 H(+) + 2 a reduced c-type cytochrome + dinitrogen oxide | intracellular | 1.7.2.4 | - | -
MNXR62051_i | H2O + nitric oxide + ferricytochrome c ⇌ 2 H(+) + nitrite + a reduced c-type cytochrome | intracellular | 1.7.2.1 | - | -
MNXR62049_i | nitrite + ferricytochrome ⇌ nitrate + ferrocytochrome | intracellular | 1.9.6.1 | MetaCyc_GHZI_421_MONOMER or MetaCyc_GHZI_422_MONOMER or MetaCyc_GHZI_423_MONOMER or MetaCyc_GHZI_424_MONOMER | -
MNXR52426_i | 2 H(+) + nitrite + H2O + a menaquinone ⇌ 2 H(+) + nitrate + a menaquinol | intracellular | 1.7.5.1 | MetaCyc_GHZI_421_MONOMER or MetaCyc_GHZI_422_MONOMER or MetaCyc_GHZI_423_MONOMER or MetaCyc_GHZI_424_MONOMER | -
MNXR62553_i | H2O + dinitrogen oxide + a menaquinone ⇌ 2 nitric oxide + a menaquinol | intracellular | 1.7.5.2 | MetaCyc_GHZI_2220_MONOMER | -
MNXR52112_i | succinate(2-) + a menaquinone ⇌ a menaquinol + fumarate(2-) | intracellular | 1.3.5.4 | MetaCyc_GHZI_295_MONOMER | -
MNXR52452_i | a menaquinol + oxaloacetate ⇌ a menaquinone + (S)-malate | intracellular | 1.1.5.4 | MetaCyc_GHZI_1451_MONOMER | -
MNXR63934_i | protoporphyrinogen(2-) + 3 a menaquinone ⇌ 3 a menaquinol + Protoporphyrin | intracellular | 1.3.5.3 | - | -
MNXR63898_i | 2 H(+) + H2 + a menaquinone ⇌ 2 H(+) + a menaquinol | intracellular | 1.12.99.6 | MetaCyc_GHZI_594_MONOMER | -
MNXR37177_i | a quinone + (S)-malate ⇌ a quinol + oxaloacetate | intracellular | 1.1.5.4 | MetaCyc_GHZI_1451_MONOMER or MetaCyc_GHZI_1735_MONOMER | -
MNXR60400_i: NADPH:quinone oxidoreductase | H(+) + a quinone + NADPH ⇌ a quinol + NADP(+) | intracellular | 1.6.5.10, 1.6.5.2 | MetaCyc_GHZI_141_MONOMER | -
MNXR35716_i: NADPH2:quinone oxidoreductase | a quinone + NADPH ⇌ NADP(+) + semiquinone | intracellular | 1.6.5.5 | MetaCyc_GHZI_141_MONOMER | -
MNXR61357_i: 3-succinoylsemialdehyde-pyridine dehydrogenase | 2 H(+) + NADPH + 4-oxo-4-(pyridin-3-yl)butanoate ⇌ 4-oxo-4-(pyridin-3-yl)butanal + H2O + NADP(+) | intracellular | 1.2.1.83 | - | -
MNXR61355_i: pesudooxynicotine oxidase | H2O + dioxygen + pseudooxynicotine ⇌ 4-oxo-4-(pyridin-3-yl)butanal + hydrogen peroxide + methylammonium | intracellular | 1.4.3.24 | - | -
MNXR23874_i | H(+) + NADPH + a 3-oxo-dodecanoyl-[acp] ⇌ a (R)-3-hydroxydodecanoyl-[acp] + NADP(+) | intracellular | 1.1.1.100 | MetaCyc_GHZI_1773_MONOMER | -
MNXR23875_i | H2O + a trans dodec-2-enoyl-[acp] ⇌ a (R)-3-hydroxydodecanoyl-[acp] | intracellular | 4.2.1.59 | MetaCyc_GHZI_1773_MONOMER | -
MNXR63636_i | H(+) + NADPH + succinyl-CoA ⇌ CoA + 4-oxobutanoate + NADP(+) | intracellular | 1.2.1.76 | MetaCyc_GHZI_777_MONOMER | -
MNXR23871_i | H(+) + NADPH + a 3-oxo-decanoyl-[acp] ⇌ NADP(+) + an (R)-3-hydroxydecanoyl-[acp] | intracellular | 1.1.1.100 | MetaCyc_GHZI_1773_MONOMER | -
MNXR20342_i | H2O + a trans-Δ2-decenoyl-[acp] ⇌ an (R)-3-hydroxydecanoyl-[acp] | intracellular | 4.2.1.59 | - | -
MNXR23868_i | H(+) + NADPH + a 3-oxo-octanoyl-[acp] ⇌ a (R)-3-hydroxyoctanoyl-[acp] + NADP(+) | intracellular | 1.1.1.100 | MetaCyc_GHZI_1773_MONOMER | -
MNXR20007_i | H2O + a trans oct-2-enoyl-[acp] ⇌ a (R)-3-hydroxyoctanoyl-[acp] | intracellular | 4.2.1.59 | MetaCyc_GHZI_1773_MONOMER | -
MNXR23878_i | H(+) + NADPH + a 3-oxo-myristoyl-[acp] ⇌ NADP(+) + an (3R)-3-hydroxymyristoyl-[acp] | intracellular | 1.1.1.100 | MetaCyc_GHZI_1773_MONOMER | -
MNXR23879_i | H2O + a trans tetradec-2-enoyl-[acp] ⇌ an (3R)-3-hydroxymyristoyl-[acp] | intracellular | 4.2.1.59 | - | -
MNXR23862_i | H(+) + NADPH + a crotonyl-[acp] ⇌ NADP(+) + a butyryl-[acp] | intracellular | 1.3.1.39 | MetaCyc_GHZI_1773_MONOMER | -
MNXR63792_i | H(+) + a butyryl-[acp] + malonyl-CoA ⇌ CoA + CO(2) + a 3-oxo-hexanoyl-[acp] | intracellular | 2.3.1.41 | MetaCyc_GHZI_1773_MONOMER | -
MNXR23864_i | H(+) + NADPH + a 3-oxo-hexanoyl-[acp] ⇌ an (R)-3-hydroxyhexanoyl-[acp] + NADP(+) | intracellular | 1.1.1.100 | - | -
MNXR23865_i | H2O + a trans hex-2-enoyl-[acp] ⇌ an (R)-3-hydroxyhexanoyl-[acp] | intracellular | 4.2.1.59 | MetaCyc_GHZI_1773_MONOMER | -
MNXR16266_i: mycothiol:NADP+ oxidoreductase | H(+) + mycothione + NADPH ⇌ NADP(+) + 2 mycothiol | intracellular | 1.8.1.15 | MetaCyc_GHZI_1453_MONOMER | -
MNXR24554_i | mycothione + 2 H2O ⇌ hydrogen peroxide + 2 mycothiol | intracellular | - | - | -
MNXR23872_i | H(+) + NADPH + a trans-Δ2-decenoyl-[acp] ⇌ NADP(+) + a decanoyl-[acp] | intracellular | 1.3.1.39 | MetaCyc_GHZI_1773_MONOMER | -
MNXR63795_i | H(+) + a decanoyl-[acp] + malonyl-CoA ⇌ CoA + CO(2) + a 3-oxo-dodecanoyl-[acp] | intracellular | 2.3.1.41 | MetaCyc_GHZI_1773_MONOMER | -
MNXR37883_i | CO(2) + a 3-oxo-dodecanoyl-[acp] + holo-[acyl-carrier protein] ⇌ a decanoyl-[acp] + a malonyl-[acp] | intracellular | 2.3.1.41 | - | -
MNXR62017_i | H(+) + holo-[acyl-carrier protein] + malonyl-CoA ⇌ CoA + a malonyl-[acp] | intracellular | 2.3.1.39 | MetaCyc_GHZI_1773_MONOMER | -
MNXR47463_i | CO(2) + an acetoacetyl-[acp] + holo-[acyl-carrier protein] ⇌ acetyl-[acyl-carrier protein] + a malonyl-[acp] | intracellular | 2.3.1.41 | MetaCyc_GHZI_1720_MONOMER or MetaCyc_GHZI_1773_MONOMER | -
MNXR36837_i | CO(2) + a 3-oxoacyl-[acp] + holo-[acyl-carrier protein] ⇌ a 2,3,4-saturated fatty acyl-[acp] + a malonyl-[acp] | intracellular | 2.3.1.41 | MetaCyc_GHZI_1720_MONOMER or MetaCyc_GHZI_1773_MONOMER | -
MNXR63931_i | a 1,2-diacylglycerol-3-phosphate + holo-[acyl-carrier protein] ⇌ 1-acyl-sn-glycerol 3-phosphate + a 2,3,4-saturated fatty acyl-[acp] | intracellular | 2.3.1.51 | - | -
MNXR61131_i: acyl-ACP:1-acyl-sn-glycerol-3-phosphate 2-O-acyltransferase | a 1,2-diacylglycerol-3-phosphate + holo-[acyl-carrier protein] ⇌ 1-acyl-sn-glycerol 3-phosphate + acyl-[acyl-carrier protein] | intracellular | 2.3.1.51 | MetaCyc_GHZI_1568_MONOMER | -
MNXR20331_i | H(+) + a trans-2-enoyl-[acyl-carrier protein] + NADPH ⇌ NADP(+) + a 2,3,4-saturated fatty acyl-[acp] | intracellular | 1.3.1.10 | MetaCyc_GHZI_1773_MONOMER | -
MNXR20330_i | H(+) + NADH(2-) + a trans-2-enoyl-[acyl-carrier protein] ⇌ a 2,3,4-saturated fatty acyl-[acp] + NAD(+) | intracellular | 1.3.1.9 | - | -
MNXR61473_i | H(+) + NADH(2-) + a [lipoyl-carrier protein] N6-lipoyl-L-lysine ⇌ a [lipoyl-carrier protein] N6-dihydrolipoyl-L-lysine + NAD(+) | intracellular | 1.8.1.4 | MetaCyc_GHZI_292_MONOMER | -
MNXR8037_i: fluoroacetaldehyde:NAD+ oxidoreductase | H2O + fluoroacetaldehyde + NAD(+) ⇌ 2 H(+) + NADH(2-) + fluoroacetate | intracellular | 1.2.1.69 | - | -
MNXR22918_i | H(+) + NADH(2-) + an [apo BCAA dehydrogenase E2 protein] N6-lipoyl-L-lysine ⇌ an [apo BCAA dehydrogenase E2 protein] N6-dihydrolipoyl-L-lysine + NAD(+) | intracellular | 1.8.1.4 | - | -
MNXR19382_i | isobutyryl-CoA + an [apo BCAA dehydrogenase E2 protein] N6-dihydrolipoyl-L-lysine ⇌ an [apo BCAA dehydrogenase E2 protein] N6-S-[2-methylpropanoyl]dihydrolipoyl-L-lysine + CoA | intracellular | 2.3.1.168 | - | -
MNXR61463_i | H(+) + 3-methyl-2-oxobutanoate + an [apo BCAA dehydrogenase E2 protein] N6-lipoyl-L-lysine ⇌ an [apo BCAA dehydrogenase E2 protein] N6-S-[2-methylpropanoyl]dihydrolipoyl-L-lysine + CO(2) | intracellular | 1.2.4.4 | - | -
MNXR22886_i | H(+) + 3-methyl-2-oxobutanoate ⇌ CO(2) + isobutyraldehyde | intracellular | 4.1.1.72 | MetaCyc_GHZI_1041_MONOMER | -
MNXR22890_i | H(+) + NADH(2-) + isobutyraldehyde ⇌ isobutanol + NAD(+) | intracellular | 1.1.1.1 | MetaCyc_GHZI_2096_MONOMER | -
MNXR55548_i: Dihydrolipoamide:NAD+ oxidoreductase | H(+) + NADH(2-) + lipoamide ⇌ (R)-dihydrolipoamide + NAD(+) | intracellular | 1.8.1.4 | MetaCyc_GHZI_292_MONOMER | -
RXN66-479 | phytenal: C20H38O + NAD(+) + H2O ⇌ phytenate: C20H37O2 + NADH(2-) + 2 H(+) | intracellular | - | - | -
MNXR37261_i | H2O + NAD(+) + precorrin-3B ⇌ H(+) + NADH(2-) + precorrin-3A(7-) + dioxygen | intracellular | 1.14.13.83 | - | -
MNXR22917_i | H(+) + NADH(2-) + a [2-oxoglutarate dehydrogenase E2 protein] N6-lipoyl-L-lysine ⇌ a [2-oxoglutarate dehydrogenase E2 protein] N6-dihydrolipoyl-L-lysine + NAD(+) | intracellular | 1.8.1.4 | MetaCyc_GHZI_941_MONOMER | -
MNXR61938_i | DNA + NAD(+) + (deoxynucleotides)(m) ⇌ AMP + beta-nicotinamide D-ribonucleotide + (deoxynucleotides)(m) | intracellular | 6.5.1.2 | MetaCyc_GHZI_1019_MONOMER | -
MNXR61937_i | diphosphate(3-) + AMP + deoxyribonucleotide ⇌ deoxyribonucleotide + ATP + (deoxynucleotides)(m) | intracellular | 6.5.1.1 | MetaCyc_GHZI_1019_MONOMER | -
RXN-13872 | NAD(+) ⇌ cyclic ADP-ribose: C15H20N5O13P2 + nicotinamide | intracellular | - | - | -
RXN-13873 | cyclic ADP-ribose: C15H20N5O13P2 + H2O ⇌ ADP-D-ribose + H(+) | intracellular | - | - | -
MNXR61625_i | CoA + 2-oxoglutarate + NAD(+) ⇌ NADH(2-) + CO(2) + succinyl-CoA | intracellular | - | MetaCyc_GHZI_941_MONOMER | -
MNXR64155_i | acetoacetate + succinyl-CoA ⇌ succinate(2-) + acetoacetyl-CoA | intracellular | 2.8.3.5 | - | -
MNXR61623_i | acetoacetate + butanoyl-CoA ⇌ butyrate + acetoacetyl-CoA | intracellular | 2.8.3.9 | - | -
MNXR64187_i | ADP + phosphate + succinyl-CoA ⇌ CoA + succinate(2-) + ATP | intracellular | 6.2.1.5 | - | -
MNXR64196_i | H2O + (S)-2,3,4,5-tetrahydrodipicolinate(2-) + succinyl-CoA ⇌ CoA + L-2-succinylamino-6-oxoheptanedioate(3-) | intracellular | 2.3.1.117 | MetaCyc_GHZI_918_MONOMER | -
MNXR61980_i | CoA + O-succinyl-L-homoserinate(1-) ⇌ L-homoserine zwitterion + succinyl-CoA | intracellular | 2.3.1.46 | - | -
MNXR63213_i | CoA + 3-oxoadipyl-CoA(5-) ⇌ acetyl-CoA(4-) + succinyl-CoA | intracellular | 2.3.1.174 | - | -
MNXR62033_i | (R)-methylmalonyl-CoA ⇌ succinyl-CoA | intracellular | 5.4.99.2 | MetaCyc_GHZI_1219_MONOMER or MetaCyc_GHZI_1220_MONOMER | -
MNXR61480_i | CO(2) + 2 reduced ferredoxin + succinyl-CoA ⇌ CoA + 2 oxidized ferredoxin + 2-oxoglutarate | intracellular | 1.2.7.3 | - | -
MNXR3069_i | D-threo-isocitrate(3-) + NADP(+) ⇌ CO(2) + 2-oxoglutarate + NADPH | intracellular | 1.1.1.42 | MetaCyc_GHZI_556_MONOMER | -
MNXR3068_i | D-threo-isocitrate(3-) + NAD(+) ⇌ NADH(2-) + CO(2) + 2-oxoglutarate | intracellular | 1.1.1.286, 1.1.1.41 | MetaCyc_GHZI_556_MONOMER | -
MNXR24112_i | H(+) + pyruvate + a [pyruvate dehydrogenase E2 protein] N6-lipoyl-L-lysine ⇌ CO(2) + a [pyruvate dehydrogenase E2 protein] N6-S-acetyldihydrolipoyl-L-lysine | intracellular | 1.2.4.1 | MetaCyc_GHZI_1624_MONOMER or MetaCyc_GHZI_1887_MONOMER | -
MNXR62612_i | Thiamine diphosphate + a [pyruvate dehydrogenase E2 protein] N6-S-acetyldihydrolipoyl-L-lysine ⇌ a [pyruvate dehydrogenase E2 protein] N6-lipoyl-L-lysine + 2-Hydroxyethyl-ThPP | intracellular | - | MetaCyc_GHZI_1624_MONOMER or MetaCyc_GHZI_1887_MONOMER | -
MNXR56370_i: 2-Acetolactate pyruvate-lyase (carboxylating) | pyruvate + 2-Hydroxyethyl-ThPP ⇌ H(+) + 2-acetyllactate + Thiamine diphosphate | intracellular | 2.2.1.6 | CDHC04_1015 or CDHC04_1016 | -
MNXR63289_i | H(+) + 2-acetyllactate + an oxidized electron acceptor ⇌ CO(2) + butane-2,3-dione + AH2 | intracellular | - | - | -
MNXR62777_i | H(+) + AH2 + N-methylmyosmine ⇌ (S)-nicotine + an oxidized electron acceptor | intracellular | 1.3.99.- | - | -
MNXR56691_i | (S)-6-hydroxynicotinium(1+) + AH2 ⇌ (S)-nicotine + H2O + an oxidized electron acceptor | intracellular | 1.5.99.4 | - | -
MNXR62780_i | H2O + an oxidized electron acceptor + 4-oxo-4-(pyridin-3-yl)butanoate ⇌ AH2 + 4-(6-hydroxypyridin-3-yl)-4-oxobutanoate | intracellular | - | - | -
MNXR58209_i | H2O + an oxidized electron acceptor + (R)-nicotine ⇌ (R)-6-hydroxynicotinium + AH2 | intracellular | 1.5.99.4 | - | -
MNXR57578_i | 2 H(+) + 2-iminoacetate + 5'-deoxyadenosine + L-methionine zwitterion + 4-methylphenol + an oxidized electron acceptor ⇌ S-adenosyl-L-methionine + AH2 + L-tyrosine zwitterion | intracellular | 4.1.99.19 | - | -
MNXR57817_i: hydrogen:(acceptor) oxidoreductase | AH2 ⇌ an oxidized electron acceptor + H2 | intracellular | 1.12.1.2, 1.12.2.1, 1.12.99.6 | MetaCyc_GHZI_594_MONOMER or MetaCyc_GHZI_595_MONOMER or MetaCyc_GHZI_596_MONOMER | -
MNXR60369_i: D-amino-acid:(acceptor) oxidoreductase (deaminating) | H2O + a D-amino acid + an oxidized electron acceptor ⇌ H(+) + NH4(+) + AH2 + a 2-oxocarboxylate | intracellular | 1.4.99.1 | MetaCyc_GHZI_2062_MONOMER or MetaCyc_GHZI_2063_MONOMER | -
MNXR56309_i: NADH:acceptor oxidoreductase | H(+) + NADH(2-) + an oxidized electron acceptor ⇌ AH2 + NAD(+) | intracellular | 1.6.99.3, 1.6.99.5 | MetaCyc_GHZI_1164_MONOMER | -
MNXR62455_i | AH2 + 3-(cyclohexa-1,3-dien-1-yl)-2-oxopropanoate ⇌ an oxidized electron acceptor + 3-[(1S)-cyclohex-3-en-1-yl)]-2-oxopropanoate | intracellular | - | - | -
MNXR62454_i | AH2 + prephenate ⇌ dehydroprephenate + an oxidized electron acceptor | intracellular | - | - | -
MNXR21674_i | H(+) + dehydroprephenate ⇌ CO(2) + H2O + 3-(cyclohexa-1,3-dien-1-yl)-2-oxopropanoate | intracellular | - | - | -